# Nitrotoluene degradation - Leptospirillum ferriphilum YSK
KEGG pathway lfp00633
Organism: Leptospirillum ferriphilum YSK (Prokaryotes > Bacteria > Nitrospirota > Leptospirillum)
The steps and any description are KEGG's general ones. This genome's genes are matched to them by orthology.
Class: Metabolism > Xenobiotics biodegradation and metabolism

[Reactions]
Trinitrotoluene => 4-Hydroxylamino-2,6-dinitrotoluene. Trinitrotoluene + 2 NADPH + 2 H+ <=> 4-Hydroxylamino-2,6-dinitrotoluene + 2 NADP+ + H2O (R08014, EC 1.-.-.-). Catalysed by N-ethylmaleimide reductase: Y981_10445.
2,4-Diamino-6-nitrotoluene <=> 2,4-Diamino-6-hydroxylaminotoluene (R08034, EC 1.2.7.1). Catalysed by pyruvate ferredoxin oxidoreductase alpha subunit: Y981_12575, Y981_12605; pyruvate ferredoxin oxidoreductase beta subunit: Y981_12570, Y981_12600; pyruvate ferredoxin oxidoreductase delta subunit: Y981_12560; pyruvate ferredoxin oxidoreductase gamma subunit: Y981_12565, Y981_12595.
Trinitrotoluene => 4-Hydroxylamino-2,6-dinitrotoluene. Trinitrotoluene + 2 NADH + 2 H+ <=> 4-Hydroxylamino-2,6-dinitrotoluene + 2 NAD+ + H2O (R08017, EC 1.-.-.-). Catalysed by N-ethylmaleimide reductase: Y981_10445.
Trinitrotoluene => 2-Hydroxylamino-4,6-dinitrotoluene. Trinitrotoluene + 2 NADH + 2 H+ <=> 2-Hydroxylamino-4,6-dinitrotoluene + 2 NAD+ + H2O (R08042, EC 1.-.-.-). Catalysed by N-ethylmaleimide reductase: Y981_10445.
